Styrene degradation - Streptomyces sp. JL2001
KEGG pathway stjl00643
Organism: Streptomyces sp. JL2001 (Prokaryotes > Bacteria > Actinomycetota > Streptomyces)
Derived from the reference map by orthology, which does not show that the pathway is active here.
Only part of this genome's gene assignments is listed here.
Class: Metabolism > Xenobiotics biodegradation and metabolism

[Reactions]
- Homogentisate => 4-Maleylacetoacetate. Homogentisate + Oxygen <=> 4-Maleylacetoacetate (R02519, EC 1.13.11.5). Catalysed by homogentisate 1,2-dioxygenase: hmgA (ACE1OA_27660).
- 4-Fumarylacetoacetate => Fumarate + Acetoacetate. Acetoacetate + Fumarate <=> 4-Fumarylacetoacetate + H2O (R01364, EC 3.7.1.2). Catalysed by fumarylacetoacetase: fahA (ACE1OA_14840).
